EMBL GEMs Dielma fastidiosa JC13: Exchange and demand reactions
Organism: Dielma fastidiosa JC13
118 reactions.

Boundary reactions, extracellular space, both ways: D-Glucose; H2O; 1,4-alpha-D-glucan; H+; 2 Hydroxymethyl phenol; 2-Phosphoglycolate; L-Leucine; 3-Oxoadipate; L-Alanine; Chloride; L-Arabinose; L Arabinitol; 4-Aminobutanoate; Acetaldehyde; Choline; Phosphate; Riboflavin; Ammonium; L-Malate; D-Alanyl-D-alanine; L-Asparagine; D-Alanine; L-Glutamine; L-Threonine; L-Arginine; Allantoin; Cys-Gly; Maltose; Maltotriose; D Arabinose; Fe3+; Arbutin; L-Lysine; L-Ascorbate; Potassium; Cellobiose; Methanol; Alpha Methyl D glucoside; Beta Methylglucoside; Butyrate (n-C4:0); Benzoate; Calcium; Choline sulfate; Citrate; Magnesium; Mn2+; Co2+; Zinc; Succinate; CO2; Coenzyme A; Cu2+; O2; L-Glutamate; 2-Dehydro-3-deoxy-D-gluconate; Deoxyribose; Ethanolamine; Fe2+; Enterochelin; Fe-enterobactin; Folate; D-Fructose; Sn-Glycero-3-phosphoethanolamine; Glycerophosphoglycerol; D-Galactose; D-Glucosamine; Reduced glutathione; D-Glucuronate; Glycerol 3-phosphate; Glycolate; Guanine; Hydrogen sulfide; 4-Hydroxyphenylacetate; Hydroquinone; Hypoxanthine; Indole 3 acetaldehyde; L-Isoleucine; Lactose; L-Lactate; D-Mannose; Two linked disacharide pentapeptide murein units (uncrosslinked, middle of chain); Two disacharide linked murein units, pentapeptide crosslinked tetrapeptide (A2pm->D-ala) (middle of chain); Two disacharide linked murein units, pentapeptide corsslinked tripeptide (A2pm->A2pm) (middle of chain); Three linked disacharide pentapeptide murein units (uncrosslinked, middle of chain); Three disacharide linked murein units (pentapeptide crosslinked tetrapeptide (A2pm->D-ala) tetrapeptide corsslinked tetrapeptide (A2pm->D-ala)) (middle of chain); Two disacharide linked murein units, tetrapeptide corsslinked tetrapeptide (A2pm->D-ala) (middle of chain); Three disacharide linked murein units (tetrapeptide crosslinked tetrapeptide (A2pm->D-ala) & tetrapeptide corsslinked tetrapeptide (A2pm->D-ala)) (middle of chain); Two linked disacharide pentapeptide and tetrapeptide murein units (uncrosslinked, middle of chain); Two linked disacharide tetrapeptide murein units (uncrosslinked, middle of chain); Two linked disacharide tetrapeptide and tripeptide murein units (uncrosslinked, middle of chain); Two linked disacharide pentapeptide and tripeptide murein units (uncrosslinked, middle of chain); L-Methionine; L methionine R oxide; D-Mannitol; Molybdate; Undecaprenyl-diphospho-N-acetylmuramoyl-(N-acetylglucosamine)-L-ala-D-glu-meso-2,6-diaminopimeloyl-D-ala-D-ala; Undecaprenyl diphosphate; Nicotinate; Nitrite; Nitrate; (R)-Pantothenate; Putrescine; Pullulan (n=1200 repeat units, alpha-1,4 and alph-1,6 bounds); Pyruvate; Sulfate; L-Valine; Raffinose; Salmochelin-S4-Fe-III; Salmochelin-S4; Salicin; Sulfur; Sucrose; Sulfoacetate; Thiamin; Trithionate; Undecaprenyl phosphate; Uracil.
Boundary reactions, cytosol, leaves the system: Bis-molybdopterin guanine dinucleotide.